698957.3 (emmamglass/Gardnerella_Pangenome): Inositol phosphate metabolism
Organism: Gardnerella vaginalis 1500E
4 reactions and 1 gene.
The model file names no subsystems; reactions are grouped by the subsystem or pathway that their identifiers have in BiGG, VMH, KEGG or MetaCyc, so a group may be only a fragment of its pathway.
The model names genes by KEGG entries, such as gva:HMPREF0424_0896. These are probably homologs, not this organism's own genes.

reaction | equation | compartment | EC | gene rule | PMID
rxn28169_c: 1D-myo-Inositol 4-phosphate phosphohydrolase | Inositol 4-phosphate + H2O → Phosphate + L-Inositol | cytosol | 3.1.3.25 | gva:HMPREF0424_0896 | -
rxn06046_c: CDPdiacylglycerol:myo-inositol 3-phosphatidyltransferase | L-Inositol + CDP-diacylglycerol ⇌ 1-Phosphatidyl-myo-inositol + CMP + H+ | cytosol | 2.7.8.11 | - | -
rxn06362_c: 1-Phosphatidyl-D-myo-inositol inositolphosphohydrolase | H2O + 1-Phosphatidyl-myo-inositol ⇌ H+ + Inositol 1-phosphate + 1,2-Diacyl-sn-glycerol | cytosol | 3.1.4.3, 4.6.1.13 | - | -
rxn30897_c: 1D-myo-Inositol 1-phosphate phosphohydrolase | Inositol 1-phosphate + H2O → L-Inositol + Phosphate | cytosol | 3.1.3.25 | gva:HMPREF0424_0896 | -